Pyruvate metabolism in an organism or community that the file does not name
Subsystem of R. opacus model B (LBLQMM/RhodococcusGSM), a genome-scale metabolic model of an organism or community that the file does not name. It holds 15 reactions and 29 genes.
The model file names no subsystems; reactions are grouped by the subsystem or pathway that their identifiers have in BiGG, VMH, KEGG or MetaCyc, so a group may be only a fragment of its pathway.

1. Acetate kinase (ACKr), EC 2.7.2.1, 2.7.2.15
   Acetate + ATP <=> Acetyl phosphate + ADP  (cytosol)
   Genes: WP_005251699.1 or WP_037183117.1

2. Phosphotransacetylase (PTAr), EC 2.3.1.8
   Acetyl-CoA + Phosphate <=> Acetyl phosphate + CoA  (cytosol)
   Genes: WP_005249217.1 or WP_043943826.1

3. Acetyl-CoA synthetase (ACS), EC 6.2.1.1
   Acetate + ATP + CoA => Acetyl-CoA + AMP + Diphosphate  (cytosol)
   Genes: WP_005239563.1 or WP_005248479.1 or WP_005250868.1 or WP_025432750.1

4. Acetaldehyde dehydrogenase (acetylating) (ACALD), EC 1.2.1.10
   Acetaldehyde + CoA + NAD+ <=> Acetyl-CoA + H+ + NADH  (cytosol)
   Genes: WP_025431774.1 or WP_025433818.1

5. (S)-Malate:(acceptor) oxidoreductase (DMALRED), EC 1.1.5.4
   FAD + L-Malate => FADH2 + Oxaloacetate  (cytosol)
   Genes: WP_005240602.1

6. Oxaloacetate decarboxylase (OAADC), EC 1.1.1.38, 1.1.1.40, 4.1.1.3
   H+ + Oxaloacetate => CO2 + Pyruvate  (cytosol)
   Genes: WP_005251401.1

7. D-lactate dehydrogenase (LDH_D), EC 1.1.1.28
   D-Lactate + NAD+ <=> H+ + NADH + Pyruvate  (cytosol)
   Genes: WP_037179823.1

8. Pyruvate flavodoxin oxidoreductase (PFOR), EC 1.2.7.-, 1.2.7.1
   CoA + H+ + Pyruvate + Flavodoxin (oxidized) - obsolete => Acetyl-CoA + CO2 + Flavodoxin (reduced) - obsolete  (cytosol)
   Genes: WP_025433092.1 or (WP_005244090.1 and WP_025433092.1)

9. Pyruvate decarboxylase (PYRDC), EC 4.1.1.1
   H+ + Pyruvate => Acetaldehyde + CO2  (cytosol)
   Genes: WP_005240719.1

10. Alcohol dehydrogenase  reverse rxn  acetaldehyde   ethanol (ALCD2ir), EC 1.1.1.1, 1.1.1.71
   Acetaldehyde + H+ + NADH => Ethanol + NAD+  (cytosol)
   Genes: WP_005245235.1 or WP_005249807.1 or WP_025433904.1

11. Alcohol dehydrogenase (ethanol) (ALCD2x), EC 1.1.1.1, 1.1.1.71
   Ethanol + NAD+ <=> Acetaldehyde + H+ + NADH  (cytosol)
   Genes: WP_005239439.1 or WP_005239448.1 or WP_005242122.1 or WP_005242373.1 or WP_005245235.1 or WP_005249807.1 or WP_005250184.1 or WP_005250820.1 or WP_005251155.1 or WP_025433904.1

12. Lactate racemase (LacR), EC 5.1.2.1
   L-Lactate <=> D-Lactate  (cytosol)
   Genes: WP_025432032.1

13. D-Lactaldehyde NAD+ oxidoreductase (glutathione-formylating) (LALDO)
   Reduced glutathione + D-Lactaldehyde + NAD+ <=> H+ + (R)-S-Lactoylglutathione + NADH  (cytosol)
   Genes: WP_005250820.1

14. L LACD (L_LACD)
   L-Lactate + 2 Ferricytochrome c => Pyruvate + 2 Ferrocytochrome c C42H53FeN8O6S2  (cytosol)
   Genes: WP_005239478.1

15. Sodium transport out via ABC system (NAabcO), EC 3.6.3.15, 3.6.3.7
   ATP [cytosol] + H2O [cytosol] + Sodium [cytosol] => ADP [cytosol] + H+ [cytosol] + Phosphate [cytosol] + Sodium [extracellular space]
   Genes: WP_005239622.1

Genes: WP_025431774.1, WP_025433818.1, WP_005251699.1, WP_037183117.1, WP_005239563.1, WP_005248479.1, WP_005250868.1, WP_025432750.1, WP_005245235.1, WP_005249807.1, WP_025433904.1, WP_005239439.1, WP_005239448.1, WP_005242122.1, WP_005242373.1, WP_005250184.1, WP_005250820.1, WP_005251155.1, WP_005240602.1, WP_025432032.1, WP_037179823.1, WP_005239478.1, WP_005239622.1, WP_005251401.1, WP_025433092.1, WP_005244090.1, WP_005249217.1, WP_043943826.1, WP_005240719.1